Histidine metabolism in Fusobacterium nucleatum
Subsystem of 851.301 (emmamglass/PATHGENN), a genome-scale metabolic model of Fusobacterium nucleatum. It holds 7 reactions and 8 genes.
The model file names no subsystems; reactions are grouped by the subsystem or pathway that their identifiers have in BiGG, VMH, KEGG or MetaCyc, so a group may be only a fragment of its pathway.
Gene identifiers with a prefix, such as acf:AciM339_1462, appear to be sequence matches in KEGG and can belong to other species.

1. 5-Formiminotetrahydrofolate:L-glutamate N-formiminotransferase (rxn01641_c), EC 2.1.2.5
   5-Formiminotetrahydrofolate + L-Glutamate <=> N-Formimino-L-glutamate + Tetrahydrofolate  (cytosol)
   Genes: acf:AciM339_1462 or fpei:C4N17_03035

2. L-Histidine Ammonia-Lyase (Urocanate-Forming) (rxn00867_c), EC 4.3.1.3
   L-Histidine => Urocanate + NH3  (cytosol)
   Genes: fhw:RN87_07215

3. 4,5-Dihydro-4-oxo-5-imidazolepropanoate hydro-lyase (rxn02085_c), EC 4.2.1.49
   4-Imidazolone-5-propanoate <=> H2O + Urocanate  (cytosol)
   Genes: fpd:CTM68_02080

4. 4-imidazolone-5-propanoate amidohydrolase (rxn01642_c), EC 3.5.2.7
   4-Imidazolone-5-propanoate + H2O => N-Formimino-L-glutamate  (cytosol)
   Genes: fpei:C4N17_03030

5. HISTIDPHOS-RXN (rxn30698_c), EC 3.1.3.15
   L-histidinol-phosphate + H2O => L-Histidinol + Phosphate  (cytosol)
   Genes: fhw:RN87_05210

6. N-Formimino-L-glutamate formiminohydrolase (rxn01639_c), EC 3.5.3.8
   Formamide + L-Glutamate => N-Formimino-L-glutamate + H2O  (cytosol)
   Genes: fhw:RN87_06105

7. Imidazole acetaldehyde:NAD+ oxidoreductase (rxn32516_c), EC 1.2.1.3
   Imidazole acetaldehyde + H2O + NAD <=> 4-Imidazoleacetate + NADH + 2 H+  (cytosol)
   Genes: fhw:RN87_05310